1952413.0 (lanl/friendlyNets): Pyrimidine metabolism
Organism: Ruminococcaceae bacterium UBA6392
31 reactions and 25 genes.
The model file names no subsystems; reactions are grouped by the subsystem or pathway that their identifiers have in BiGG, VMH, KEGG or MetaCyc, so a group may be only a fragment of its pathway.

reaction | equation | compartment | EC | gene rule | PMID
rxn00364_c0: ATP:CMP phosphotransferase | ATP + CMP + H+ <-> ADP + CDP | cytosol | 2.7.4.14, 2.7.4.25 | MCX7657457.1 or MCX7657715.1 | -
rxn00409_c0: ATP:CDP phosphotransferase | ATP + CDP -> ADP + CTP | cytosol | 2.7.4.6 | - | -
rxn05235_c0: 2'-Deoxyuridine 5'-triphosphate:oxydized-thioredoxin 2'-oxidoreductase | trdrd + CTP -> dCTP + trdox + H2O | cytosol | 1.17.4.2 | MCX7657897.1 | -
rxn05289_c0: NADPH:oxidized-thioredoxin oxidoreductase | NADPH + H+ + trdox <-> NADP + trdrd | cytosol | 1.6.4.5, 1.8.1.9 | MCX7657795.1 | -
rxn05236_c0: 2'-Deoxyuridine 5'-triphosphate:oxydized-thioredoxin 2'-oxidoreductase | UTP + trdrd -> dUTP + H2O + trdox | cytosol | 1.17.4.2 | MCX7657897.1 | -
rxn01519_c0: dUTP nucleotidohydrolase | H2O + dUTP -> PPi + 2 H+ + dUMP | cytosol | 3.6.1.19, 3.6.1.23 | MCX7658280.1 | -
rxn01517_c0: ATP:dUMP phosphotransferase | dUMP + ATP + H+ <-> dUDP + ADP | cytosol | 2.7.4.4, 2.7.4.9 | MCX7657967.1 | -
rxn00367_c0: CTP diphosphohydrolase (diphosphate-forming) | H2O + CTP -> PPi + CMP + 2 H+ | cytosol | 3.6.1.-, 3.6.1.65, 3.6.1.8 | MCX7658300.1 | -
rxn01219_c0: ATP:dCMP phosphotransferase | dCMP + ATP + H+ <-> dCDP + ADP | cytosol | 2.7.4.14, 2.7.4.25 | MCX7657457.1 or MCX7657715.1 | -
rxn01465_c0: (S)-Dihydroorotate amidohydrolase | S-Dihydroorotate + H2O <-> N-Carbamoyl-L-aspartate + H+ | cytosol | 3.5.2.3 | MCX7657774.1 | -
rxn00719_c0: 5,6-Dihydrouracil:NAD+ oxidoreductase | Hydrouracil + NAD <-> Uracil + NADH + H+ | cytosol | 1.3.1.1 | MCX7658445.1 | -
rxn00776_c0: uracil hydro-lyase (adding D-ribose 5-phosphate;pseudouridine-5'-phosphate-forming) | Uracil + ribose-5-phosphate -> Pseudouridine 5'-phosphate + H2O | cytosol | 3.2.-.-, 4.2.1.70 | MCX7657871.1 or MCX7657567.1 | -
rxn00711_c0: UMP:diphosphate phospho-alpha-D-ribosyltransferase | Uracil + PRPP -> PPi + H+ + UMP | cytosol | 2.4.2.9 | MCX7657775.1 | -
rxn00119_c0: ATP:UMP phosphotransferase | ATP + H+ + UMP <-> ADP + UDP | cytosol | 2.7.4.14, 2.7.4.22, 2.7.4.4 | MCX7658484.1 | -
rxn01366_c0: Uridine:phosphate alpha-D-ribosyltransferase | Uridine + Phosphate <-> Uracil + Ribose 1-phosphate | cytosol | 2.4.2.2, 2.4.2.3 | MCX7657153.1 | -
rxn01799_c0: deoxyuridine:orthophosphate 2-deoxy-D-ribosyltransferase | Phosphate + Deoxyuridine <-> Uracil + deoxyribose-1-phosphate | cytosol | 2.4.2.1, 2.4.2.23, 2.4.2.3 | MCX7657421.1 | -
rxn01018_c0: Carbamoyl-phosphate:L-aspartate carbamoyltransferase | L-Aspartate + Carbamoylphosphate -> Phosphate + H+ + N-Carbamoyl-L-aspartate | cytosol | 2.1.3.2 | MCX7657488.1 | -
rxn00714_c0: P1,P4-bis(5'-uridyl)-tetraphosphate uridylohydrolase | UppppU + H2O -> UTP + H+ + UMP | cytosol | 3.6.1.17 | MCX7658096.1 | -
rxn00463_c0: Uridine triphosphate pyrophosphohydrolase | H2O + UTP -> PPi + 2 H+ + UMP | cytosol | 3.6.1.19, 3.6.1.8 | MCX7658300.1 | -
rxn00412_c0: UTP:L-glutamine amido-ligase (ADP-forming) | H2O + ATP + L-Glutamine + UTP -> ADP + Phosphate + L-Glutamate + CTP + 2 H+ | cytosol | 6.3.4.2 | MCX7658763.1 or MCX7658764.1 | -
rxn00410_c0: UTP:ammonia ligase(ADP-forming) | ATP + NH3 + UTP -> ADP + Phosphate + CTP + 2 H+ | cytosol | 6.3.4.2 | MCX7658763.1 or MCX7658764.1 | -
rxn01361_c0: (S)-dihydroorotate:NAD+ oxidoreductase | NAD + S-Dihydroorotate <-> Orotate + NADH + H+ | cytosol | 1.3.1.14, 1.3.3.2 | MCX7658628.1 or MCX7658627.1 | -
rxn01362_c0: Orotidine-5'-phosphate:diphosphate phospho-alpha-D-ribosyl-transferase | PRPP + Orotate -> PPi + H+ + Orotidylic acid | cytosol | 2.4.2.10 | - | -
rxn00710_c0: orotidine-5'-phosphate carboxy-lyase (UMP-forming) | Orotidylic acid + H+ -> UMP + CO2 | cytosol | 4.1.1.23 | MCX7657772.1 or MCX7657773.1 | -
rxn01800_c0: Deoxycytidine aminohydrolase | Deoxycytidine + H2O + H+ -> Deoxyuridine + NH3 | cytosol | 3.5.4.14, 3.5.4.5 | MCX7657155.1 | -
rxn01626_c0: 5,6-Dihydrouracil amidohydrolase | H2O + Hydrouracil -> 3-Ureidopropanoate + H+ | cytosol | 3.5.2.2 | MCX7658444.1 | -
rxn01368_c0: Cytidine aminohydrolase | Cytidine + H2O + H+ -> NH3 + Uridine | cytosol | 3.5.4.5 | MCX7657155.1 | -
rxn02190_c0: 5,6-Dihydrothymine amidohydrolase | Dihydrothymine + H2O -> 3-Ureidoisobutyrate + H+ | cytosol | 3.5.2.2 | MCX7658444.1 | -
rxn01513_c0: ATP:dTMP phosphotransferase | dTMP + ATP + H+ <-> ADP + dTDP | cytosol | 2.7.4.12, 2.7.4.13, 2.7.4.9 | MCX7657967.1 | -
rxn01512_c0: ATP:dTDP phosphotransferase | ATP + dTDP -> ADP + TTP | cytosol | 2.7.4.6 | - | -
rxn00117_c0: ATP:UDP phosphotransferase | ATP + UDP -> ADP + UTP | cytosol | 2.7.4.6 | - | -

Genes: MCX7657457.1, MCX7657715.1, MCX7657897.1, MCX7657772.1, MCX7657773.1, MCX7657774.1, MCX7658300.1, MCX7658445.1, MCX7657871.1, MCX7657567.1, MCX7657775.1, MCX7658763.1, MCX7658764.1, MCX7657488.1, MCX7658096.1, MCX7657153.1, MCX7658628.1, MCX7658627.1, MCX7657967.1, MCX7657155.1, MCX7658444.1, MCX7658484.1, MCX7657421.1, MCX7658280.1, MCX7657795.1